# Biosynthesis of cofactors - Streptococcus parasanguinis ATCC 15912
KEGG pathway scp01240
Organism: Streptococcus parasanguinis ATCC 15912 (Prokaryotes > Bacteria > Bacilli > Streptococcus)
The steps and any description are KEGG's general ones. This genome's genes are matched to them by orthology.
Class: Pathway map

## Coenzyme A biosynthesis, pantothenate => CoA (module M00120, complete in this genome)
(1) Pantothenate => D-4'-Phosphopantothenate. ATP + Pantothenate <=> ADP + D-4'-Phosphopantothenate (R03018, EC 2.7.1.33). Catalysed by type I pantothenate kinase: coaA (HMPREF0833_10660).
(2) D-4'-Phosphopantothenate => (R)-4'-Phosphopantothenoyl-L-cysteine. CTP + D-4'-Phosphopantothenate + L-Cysteine <=> CMP + Diphosphate + (R)-4'-Phosphopantothenoyl-L-cysteine (R04231, EC 6.3.2.5). Catalysed by phosphopantothenate---cysteine ligase (CTP): coaB (HMPREF0833_10460).
(3) (R)-4'-Phosphopantothenoyl-L-cysteine => Pantetheine 4'-phosphate. (R)-4'-Phosphopantothenoyl-L-cysteine <=> Pantetheine 4'-phosphate + CO2 (R03269, EC 4.1.1.36). Catalysed by phosphopantothenoylcysteine decarboxylase: coaC (HMPREF0833_10459).
(4) Pantetheine 4'-phosphate => Dephospho-CoA. ATP + Pantetheine 4'-phosphate <=> Diphosphate + Dephospho-CoA (R03035, EC 2.7.7.3). Catalysed by pantetheine-phosphate adenylyltransferase: coaD (HMPREF0833_10039).
(5) Dephospho-CoA => CoA. ATP + Dephospho-CoA <=> ADP + CoA (R00130, EC 2.7.1.24). Catalysed by dephospho-CoA kinase: coaE (HMPREF0833_10925).

## C1-unit interconversion, prokaryotes (module M00140, complete in this genome)
(1) Tetrahydrofolate => 5,10-Methylenetetrahydrofolate. 5,10-Methylenetetrahydrofolate + Glycine + H2O <=> Tetrahydrofolate + L-Serine (R00945, EC 2.1.2.1). Catalysed by glycine hydroxymethyltransferase: glyA (HMPREF0833_10492).
(2) 5,10-Methylenetetrahydrofolate <=> 5,10-Methenyltetrahydrofolate. 5,10-Methylenetetrahydrofolate + NADP+ <=> 5,10-Methenyltetrahydrofolate + NADPH (R01220, EC 1.5.1.5). Catalysed by methylenetetrahydrofolate dehydrogenase (NADP+) / methenyltetrahydrofolate cyclohydrolase: folD (HMPREF0833_10074).
(3) 5,10-Methenyltetrahydrofolate <=> 10-Formyltetrahydrofolate. 5,10-Methenyltetrahydrofolate + H2O <=> 10-Formyltetrahydrofolate + H+ (R01655, EC 3.5.4.9). Catalysed by methylenetetrahydrofolate dehydrogenase (NADP+) / methenyltetrahydrofolate cyclohydrolase: folD; methenyltetrahydrofolate cyclohydrolase: fchA (HMPREF0833_11150).
(4) 10-Formyltetrahydrofolate => Tetrahydrofolate. Tetrahydrofolate + Formate + ATP <=> ADP + Orthophosphate + 10-Formyltetrahydrofolate (R00943, EC 6.3.4.3). Catalysed by formate--tetrahydrofolate ligase: fhs (HMPREF0833_10461), fhs (HMPREF0833_11151).

## De novo pyrimidine biosynthesis, glutamine (+ PRPP) => UMP (module M00051, partly present)
(1) L-Glutamine => Carbamoyl phosphate. 2 ATP + L-Glutamine + HCO3- + H2O <=> 2 ADP + Orthophosphate + L-Glutamate + Carbamoyl phosphate (R00575, EC 6.3.5.5). Catalysed by carbamoyl-phosphate synthase large subunit: HMPREF0833_10608; carbamoyl-phosphate synthase small subunit: carA (HMPREF0833_10609).
(2) Carbamoyl phosphate => N-Carbamoyl-L-aspartate. Carbamoyl phosphate + L-Aspartate <=> Orthophosphate + N-Carbamoyl-L-aspartate (R01397, EC 2.1.3.2). Catalysed by aspartate carbamoyltransferase catalytic subunit: pyrB (HMPREF0833_10610).
(3) N-Carbamoyl-L-aspartate => (S)-Dihydroorotate. (S)-Dihydroorotate + H2O <=> N-Carbamoyl-L-aspartate (R01993, EC 3.5.2.3). Catalysed by dihydroorotase: HMPREF0833_10424.
(4) (S)-Dihydroorotate => Orotate. (S)-Dihydroorotate + Fumarate <=> Orotate + Succinate (R01867, EC 1.3.98.1). Catalysed by dihydroorotate dehydrogenase (fumarate): HMPREF0833_11208. Alternatively: (S)-Dihydroorotate + NAD+ <=> Orotate + H+ + NADH (R01869, EC 1.3.1.14). Catalysed by dihydroorotate dehydrogenase electron transfer subunit: HMPREF0833_10416; dihydroorotate dehydrogenase (NAD+) catalytic subunit: HMPREF0833_10417.
(5) Orotate + 5-Phospho-alpha-D-ribose 1-diphosphate => Orotidine 5'-phosphate. Orotidine 5'-phosphate + Diphosphate <=> Orotate + 5-Phospho-alpha-D-ribose 1-diphosphate (R01870, EC 2.4.2.10). Catalysed by orotate phosphoribosyltransferase: pyrE (HMPREF0833_10419).
(6) Orotidine 5'-phosphate => UMP. Orotidine 5'-phosphate <=> UMP + CO2 (R00965, EC 4.1.1.23). Catalysed by orotidine-5'-phosphate decarboxylase: pyrF (HMPREF0833_10418).

## Pimeloyl-ACP biosynthesis, BioC-BioH pathway, malonyl-ACP => pimeloyl-ACP (module M00572, partly present)
(1) Malonyl-[acyl-carrier protein] => Malonyl-[acp] methyl ester. Reaction R09543. No gene is listed for this step.
(2) Malonyl-[acp] methyl ester => 3-Ketoglutaryl-[acp] methyl ester. Malonyl-[acp] methyl ester + Malonyl-[acyl-carrier protein] <=> 3-Ketoglutaryl-[acp] methyl ester + CO2 + Acyl-carrier protein (R10115, EC 2.3.1.179). Catalysed by 3-oxoacyl-[acyl-carrier-protein] synthase II: fabF (HMPREF0833_11949).
(3) 3-Ketoglutaryl-[acp] methyl ester => 3-Hydroxyglutaryl-[acp] methyl ester. 3-Ketoglutaryl-[acp] methyl ester + NADPH + H+ <=> 3-Hydroxyglutaryl-[acp] methyl ester + NADP+ (R10116, EC 1.1.1.100). Catalysed by 3-oxoacyl-[acyl-carrier protein] reductase: HMPREF0833_10136, fabG (HMPREF0833_11948).
(4) 3-Hydroxyglutaryl-[acp] methyl ester => Enoylglutaryl-[acp] methyl ester. 3-Hydroxyglutaryl-[acp] methyl ester <=> Enoylglutaryl-[acp] methyl ester + H2O (R10117, EC 4.2.1.59). Catalysed by 3-hydroxyacyl-[acyl-carrier-protein] dehydratase: fabZ (HMPREF0833_11951).
(5) Enoylglutaryl-[acp] methyl ester => Glutaryl-[acp] methyl ester. Reaction R10118. No gene is listed for this step.
(6) Glutaryl-[acp] methyl ester => 3-Ketopimeloyl-[acp] methyl ester. Glutaryl-[acp] methyl ester + Malonyl-[acyl-carrier protein] <=> 3-Ketopimeloyl-[acp] methyl ester + CO2 + Acyl-carrier protein (R10119, EC 2.3.1.179). Catalysed by 3-oxoacyl-[acyl-carrier-protein] synthase II: fabF.
(7) 3-Ketopimeloyl-[acp] methyl ester => 3-Hydroxypimeloyl-[acp] methyl ester. 3-Ketopimeloyl-[acp] methyl ester + NADPH + H+ <=> 3-Hydroxypimeloyl-[acp] methyl ester + NADP+ (R10120, EC 1.1.1.100). Catalysed by 3-oxoacyl-[acyl-carrier protein] reductase: HMPREF0833_10136, fabG.
(8) 3-Hydroxypimeloyl-[acp] methyl ester => Enoylpimeloyl-[acp] methyl ester. 3-Hydroxypimeloyl-[acp] methyl ester <=> Enoylpimeloyl-[acp] methyl ester + H2O (R10121, EC 4.2.1.59). Catalysed by 3-hydroxyacyl-[acyl-carrier-protein] dehydratase: fabZ.
(9) Enoylpimeloyl-[acp] methyl ester => Pimeloyl-[acyl-carrier protein] methyl ester. Reaction R10122. No gene is listed for this step.
(10) Pimeloyl-[acyl-carrier protein] methyl ester => Pimeloyl-[acyl-carrier protein]. Reaction R09725. No gene is listed for this step.

## Adenine ribonucleotide biosynthesis, IMP => ADP,ATP (module M00049, partly present)
(1) IMP => N6-(1,2-Dicarboxyethyl)-AMP. GTP + IMP + L-Aspartate <=> GDP + Orthophosphate + N6-(1,2-Dicarboxyethyl)-AMP (R01135, EC 6.3.4.4). Catalysed by adenylosuccinate synthase: purA (HMPREF0833_11346).
(2) N6-(1,2-Dicarboxyethyl)-AMP => AMP. N6-(1,2-Dicarboxyethyl)-AMP <=> Fumarate + AMP (R01083, EC 4.3.2.2). Catalysed by adenylosuccinate lyase: purB (HMPREF0833_11515).
(3) AMP => ADP. ATP + AMP <=> 2 ADP (R00127, EC 2.7.4.3). Catalysed by adenylate kinase: HMPREF0833_11608.
(4) ADP => ATP. Reaction R00331. No gene is listed for this step.

## Pyrimidine ribonucleotide biosynthesis, UMP => UDP/UTP,CDP/CTP (module M00052, partly present)
(1) UMP <=> UDP. ATP + UMP <=> ADP + UDP (R00158, EC 2.7.4.22). Catalysed by uridylate kinase: pyrH (HMPREF0833_10939).
(2) UDP <=> UTP. Reaction R00156. No gene is listed for this step.
(3) UTP => CTP. ATP + UTP + Ammonia <=> ADP + Orthophosphate + CTP (R00571, EC 6.3.4.2). Catalysed by CTP synthase: pyrG (HMPREF0833_11892). Alternatively: ATP + UTP + L-Glutamine + H2O <=> ADP + Orthophosphate + CTP + L-Glutamate (R00573, EC 6.3.4.2). Catalysed by CTP synthase: pyrG.
(4) CTP <=> CDP. Reaction R00570. No gene is listed for this step.

## Further reactions
L-Glutamate => L-Glutamyl-tRNA(Glu). tRNA(Glu) + L-Glutamate + ATP <=> L-Glutamyl-tRNA(Glu) + Diphosphate + AMP (R05578, EC 6.1.1.24). Catalysed by nondiscriminating glutamyl-tRNA synthetase: gltX (HMPREF0833_11309).
Uroporphyrinogen III => Coproporphyrinogen III. Uroporphyrinogen III <=> Coproporphyrinogen III + 4 CO2 (R03197, EC 4.1.1.37). Catalysed by uroporphyrinogen decarboxylase: HMPREF0833_11734.
Protoporphyrin => Heme. Protoporphyrin + Fe2+ <=> Heme + 2 H+ (R00310, EC 4.98.1.1). Catalysed by protoporphyrin/coproporphyrin ferrochelatase: hemH (HMPREF0833_11173).
5-Amino-6-(5'-phospho-D-ribitylamino)uracil => 5-Amino-6-(1-D-ribitylamino)uracil. 5-Amino-6-(5'-phospho-D-ribitylamino)uracil + H2O <=> 5-Amino-6-(1-D-ribitylamino)uracil + Orthophosphate (R07280, EC 3.1.3.104). Catalysed by 5-amino-6-(5-phospho-D-ribitylamino)uracil phosphatase: HMPREF0833_11961.
Riboflavin => FMN. ATP + Riboflavin <=> ADP + FMN (R00549, EC 2.7.1.26). Catalysed by riboflavin kinase / FMN adenylyltransferase: ribF (HMPREF0833_10262).
FMN => FAD. ATP + FMN <=> Diphosphate + FAD (R00161, EC 2.7.7.2). Catalysed by riboflavin kinase / FMN adenylyltransferase: ribF.
Adenylyl-[sulfur-carrier protein] => Thiocarboxy-[sulfur-carrier protein]. [Enzyme]-S-sulfanylcysteine + Adenylyl-[sulfur-carrier protein] + Reduced acceptor <=> AMP + Thiocarboxy-[sulfur-carrier protein] + [Enzyme]-cysteine + Acceptor (R07461, EC 2.8.1.4). Catalysed by tRNA uracil 4-sulfurtransferase: thiI (HMPREF0833_10706).
Coproporphyrin III => Fe-coproporphyrin III. Fe-coproporphyrin III + 2 H+ <=> Coproporphyrin III + Fe2+ (R11329, EC 4.99.1.9). Catalysed by protoporphyrin/coproporphyrin ferrochelatase: hemH.
Nicotinate D-ribonucleotide => Deamino-NAD+. ATP + Nicotinate D-ribonucleotide <=> Diphosphate + Deamino-NAD+ (R03005, EC 2.7.7.18). Catalysed by nicotinate-nucleotide adenylyltransferase: nadD (HMPREF0833_10024).
Deamino-NAD+ => NAD+. ATP + Deamino-NAD+ + Ammonia <=> AMP + Diphosphate + NAD+ (R00189, EC 6.3.1.5). Catalysed by NAD+ synthase: nadE (HMPREF0833_11998).
D-Fructose 6-phosphate => D-Mannose 6-phosphate. D-Mannose 6-phosphate <=> D-Fructose 6-phosphate (R00772, EC 5.3.1.8). Catalysed by mannose-6-phosphate isomerase: manA (HMPREF0833_11108).
7,8-Dihydroneopterin => 6-(Hydroxymethyl)-7,8-dihydropterin. 7,8-Dihydroneopterin <=> Glycolaldehyde + 6-(Hydroxymethyl)-7,8-dihydropterin (R03504, EC 4.1.2.25). Catalysed by dihydroneopterin aldolase / 2-amino-4-hydroxy-6-hydroxymethyldihydropteridine diphosphokinase: folK (HMPREF0833_11668).
6-(Hydroxymethyl)-7,8-dihydropterin => Dihydropteroate. 6-(Hydroxymethyl)-7,8-dihydropterin + 4-Aminobenzoate <=> Dihydropteroate + H2O (R03066, EC 2.5.1.15). Catalysed by dihydropteroate synthase: folP (HMPREF0833_11665).
6-Hydroxymethyl-7,8-dihydropterin diphosphate => Dihydropteroate. 6-Hydroxymethyl-7,8-dihydropterin diphosphate + 4-Aminobenzoate <=> Diphosphate + Dihydropteroate (R03067, EC 2.5.1.15). Catalysed by dihydropteroate synthase: folP.
Dihydropteroate => Dihydrofolate. ATP + Dihydropteroate + L-Glutamate <=> ADP + Orthophosphate + Dihydrofolate (R02237, EC 6.3.2.12, 6.3.2.17). Catalysed by dihydrofolate synthase / folylpolyglutamate synthase: folC (HMPREF0833_11396), folC (HMPREF0833_11666).
Dihydrofolate <=> Tetrahydrofolate. Tetrahydrofolate + NAD+ <=> Dihydrofolate + NADH + H+ (R00936, EC 1.5.1.3). Catalysed by dihydrofolate reductase: folA (HMPREF0833_10581).
Dihydrofolate <=> Tetrahydrofolate. Tetrahydrofolate + NADP+ <=> Dihydrofolate + NADPH + H+ (R00939, EC 1.5.1.3). Catalysed by dihydrofolate reductase: folA.
D-Glucose 1-phosphate => UDP-glucose. UTP + D-Glucose 1-phosphate <=> Diphosphate + UDP-glucose (R00289, EC 2.7.7.9). Catalysed by UTP--glucose-1-phosphate uridylyltransferase: galU (HMPREF0833_11330).
Thiamine => Thiamin diphosphate. ATP + Thiamine <=> AMP + Thiamin diphosphate (R00619, EC 2.7.6.2). Catalysed by thiamine pyrophosphokinase: HMPREF0833_11273.
L-Valine <=> 3-Methyl-2-oxobutanoic acid. L-Valine + 2-Oxoglutarate <=> 3-Methyl-2-oxobutanoic acid + L-Glutamate (R01214, EC 2.6.1.42). Catalysed by branched-chain amino acid aminotransferase: ilvE (HMPREF0833_10437).
Chorismate => 4-Amino-4-deoxychorismate. Chorismate + L-Glutamine <=> 4-Amino-4-deoxychorismate + L-Glutamate (R01716, EC 2.6.1.85). Catalysed by para-aminobenzoate synthetase / 4-amino-4-deoxychorismate lyase: pabB (HMPREF0833_11186).
4-Amino-4-deoxychorismate => 4-Aminobenzoate. 4-Amino-4-deoxychorismate <=> 4-Aminobenzoate + Pyruvate (R05553, EC 4.1.3.38). Catalysed by para-aminobenzoate synthetase / 4-amino-4-deoxychorismate lyase: pabB.
Phylloquinone => Phylloquinol. Phylloquinone + NADH + H+ <=> Phylloquinol + NAD+ (R03816, EC 1.6.5.2). Catalysed by NAD(P)H dehydrogenase (quinone): HMPREF0833_10622, HMPREF0833_11639; NAD(P)H dehydrogenase (quinone): HMPREF0833_11727.
GTP => 7,8-Dihydroneopterin 3'-triphosphate. GTP + H2O <=> 7,8-Dihydroneopterin 3'-triphosphate + Formate (R00424, EC 3.5.4.16). Catalysed by GTP cyclohydrolase IA: folE (HMPREF0833_11667).
Menaquinone => Menaquinol. Menaquinone + H+ + NADH <=> Menaquinol + NAD+ (R02964, EC 1.6.5.2). Catalysed by NAD(P)H dehydrogenase (quinone): HMPREF0833_10622, HMPREF0833_11639; NAD(P)H dehydrogenase (quinone): HMPREF0833_11727.
NAD+ => NADP+. ATP + NAD+ <=> ADP + NADP+ (R00104, EC 2.7.1.23). Catalysed by NAD+ kinase: HMPREF0833_10452.
Dihydrofolate <=> Folate. Dihydrofolate + NAD+ <=> Folate + NADH + H+ (R02235, EC 1.5.1.3). Catalysed by dihydrofolate reductase: folA.
Folate => Tetrahydrofolate. Tetrahydrofolate + 2 NAD+ <=> Folate + 2 NADH + 2 H+ (R00937, EC 1.5.1.3). Catalysed by dihydrofolate reductase: folA.
Tetrahydrofolate <=> THF-L-glutamate. ATP + Tetrahydrofolate + L-Glutamate <=> ADP + Orthophosphate + THF-L-glutamate (R00942, EC 6.3.2.17). Catalysed by dihydrofolate synthase / folylpolyglutamate synthase: folC.
Folate => Tetrahydrofolate. Tetrahydrofolate + 2 NADP+ <=> Folate + 2 NADPH + 2 H+ (R00940, EC 1.5.1.3). Catalysed by dihydrofolate reductase: folA.
Dihydrofolate <=> Folate. Dihydrofolate + NADP+ <=> Folate + NADPH + H+ (R02236, EC 1.5.1.3). Catalysed by dihydrofolate reductase: folA.
Enzyme N6-(dihydrolipoyl)lysine <=> Enzyme N6-(lipoyl)lysine. Enzyme N6-(dihydrolipoyl)lysine + NAD+ <=> Enzyme N6-(lipoyl)lysine + NADH + H+ (R07618, EC 1.8.1.4). Catalysed by dihydrolipoyl dehydrogenase: lpdA (HMPREF0833_10511).
Pyridoxal <=> Pyridoxal phosphate. ATP + Pyridoxal <=> ADP + Pyridoxal phosphate (R00174, EC 2.7.1.35). Catalysed by pyridoxine kinase: HMPREF0833_11886.
L-Methionine => S-Adenosyl-L-methionine. Orthophosphate + Diphosphate + S-Adenosyl-L-methionine <=> ATP + L-Methionine + H2O (R00177, EC 2.5.1.6). Catalysed by S-adenosylmethionine synthetase: metK (HMPREF0833_10310).
Nicotinate => Nicotinate D-ribonucleotide. Nicotinate D-ribonucleotide + Diphosphate + ADP + Orthophosphate <=> Nicotinate + 5-Phospho-alpha-D-ribose 1-diphosphate + ATP + H2O + H+ (R01724, EC 6.3.4.21). Catalysed by nicotinate phosphoribosyltransferase: pncB (HMPREF0833_11997).
Pyridoxine <=> Pyridoxine phosphate. ATP + Pyridoxine <=> ADP + Pyridoxine phosphate (R01909, EC 2.7.1.35). Catalysed by pyridoxine kinase: HMPREF0833_11886.
L-Cysteine => [Enzyme]-S-sulfanylcysteine. [Enzyme]-cysteine + L-Cysteine <=> [Enzyme]-S-sulfanylcysteine + L-Alanine (R07460, EC 2.8.1.7). Catalysed by cysteine desulfurase: HMPREF0833_10448, HMPREF0833_10707.
Octanoic acid => [Lipoyl-carrier protein E2]-N6-octanoyl-L-lysine. ATP + Octanoic acid + Lipoyl-carrier protein E2 <=> [Lipoyl-carrier protein E2]-N6-octanoyl-L-lysine + AMP + Diphosphate (R12429, EC 6.3.1.20). Catalysed by lipoate---protein ligase: HMPREF0833_10510.
7,8-Dihydrobiopterin => Tetrahydrobiopterin. Tetrahydrobiopterin + NADP+ <=> 7,8-Dihydrobiopterin + NADPH + H+ (R11765, EC 1.5.1.3). Catalysed by dihydrofolate reductase: folA.
THF-polyglutamate <=> THF-polyglutamate. ATP + THF-polyglutamate(n) + L-Glutamate <=> ADP + Orthophosphate + THF-polyglutamate(n+1) (R04241, EC 6.3.2.17). Catalysed by dihydrofolate synthase / folylpolyglutamate synthase: folC.

## Modules complete in this genome
C1-unit interconversion, prokaryotes (M00140)
Coenzyme A biosynthesis, pantothenate => CoA (M00120)
